A KEGG organism pathway
Organism: Ralstonia syzygii subsp. celebesensis (Prokaryotes > Bacteria > Betaproteobacteria > Ralstonia)
Projected from a reference pathway through KEGG orthologs, so not all of it need apply to this organism.
Only part of this genome's gene assignments is listed here.

Reaction sequence 1:
(1) Acetyl-CoA + Oxaloacetate <=> Citrate. Citrate + CoA <=> Acetyl-CoA + H2O + Oxaloacetate (R00351, EC 2.3.3.1, 2.3.3.5). Catalysed by citrate synthase: gltA (JK151_21215); 2-methylcitrate synthase: prpC (JK151_21265), prpC (JK151_22970).
(2) Citrate => Isocitrate. Citrate <=> cis-Aconitate + H2O (R01325, EC 4.2.1.3). Catalysed by aconitate hydratase: acnA (JK151_21280). Then: Isocitrate <=> cis-Aconitate + H2O (R01900, EC 4.2.1.3). Catalysed by aconitate hydratase: acnA. Alternatively: Citrate <=> Isocitrate (R01324, EC 4.2.1.3). Catalysed by aconitate hydratase: acnA.
(3) Isocitrate => 2-Oxoglutarate. Isocitrate + NADP+ <=> Oxalosuccinate + NADPH + H+ (R01899, EC 1.1.1.42). Catalysed by isocitrate dehydrogenase: icd (JK151_07905). Then: Oxalosuccinate <=> 2-Oxoglutarate + CO2 (R00268, EC 1.1.1.42). Catalysed by isocitrate dehydrogenase: icd. Alternatively: Isocitrate + NADP+ <=> 2-Oxoglutarate + CO2 + NADPH + H+ (R00267, EC 1.1.1.42). Catalysed by isocitrate dehydrogenase: icd.
(4) 2-Oxoglutarate + Enzyme N6-(lipoyl)lysine => [Dihydrolipoyllysine-residue succinyltransferase] S-succinyldihydrolipoyllysine. 2-Oxoglutarate + Thiamin diphosphate <=> 3-Carboxy-1-hydroxypropyl-ThPP + CO2 (R00621, EC 1.2.4.2). Catalysed by 2-oxoglutarate dehydrogenase E1 component: JK151_10370. Then: 3-Carboxy-1-hydroxypropyl-ThPP + Enzyme N6-(lipoyl)lysine <=> [Dihydrolipoyllysine-residue succinyltransferase] S-succinyldihydrolipoyllysine + Thiamin diphosphate (R03316, EC 1.2.4.2). Catalysed by 2-oxoglutarate dehydrogenase E1 component: JK151_10370. Alternatively: 2-Oxoglutarate + Enzyme N6-(lipoyl)lysine <=> [Dihydrolipoyllysine-residue succinyltransferase] S-succinyldihydrolipoyllysine + CO2 (R01700, EC 1.2.4.2). Catalysed by 2-oxoglutarate dehydrogenase E1 component: JK151_10370.
(5) [Dihydrolipoyllysine-residue succinyltransferase] S-succinyldihydrolipoyllysine => Succinyl-CoA + Enzyme N6-(dihydrolipoyl)lysine. Succinyl-CoA + Enzyme N6-(dihydrolipoyl)lysine <=> CoA + [Dihydrolipoyllysine-residue succinyltransferase] S-succinyldihydrolipoyllysine (R02570, EC 2.3.1.61). Catalysed by 2-oxoglutarate dehydrogenase E2 component (dihydrolipoamide succinyltransferase): odhB (JK151_10375).
(6) Enzyme N6-(dihydrolipoyl)lysine => Enzyme N6-(lipoyl)lysine. Enzyme N6-(dihydrolipoyl)lysine + NAD+ <=> Enzyme N6-(lipoyl)lysine + NADH + H+ (R07618, EC 1.8.1.4). Catalysed by dihydrolipoyl dehydrogenase: lpdA (JK151_06000), lpdA (JK151_10380).
(7) Succinyl-CoA <=> Succinate. ATP + Succinate + CoA <=> ADP + Orthophosphate + Succinyl-CoA (R00405, EC 6.2.1.5). Catalysed by succinyl-CoA synthetase alpha subunit: sucD (JK151_05640); succinyl-CoA synthetase beta subunit: sucC (JK151_05645).
(8) Succinate <=> Fumarate. Quinone + Succinate <=> Hydroquinone + Fumarate (R02164, EC 1.3.5.1). Catalysed by succinate dehydrogenase flavoprotein subunit: JK151_21230; succinate dehydrogenase iron-sulfur subunit: JK151_21225; succinate dehydrogenase cytochrome b subunit: sdhC (JK151_21240); succinate dehydrogenase membrane anchor subunit: sdhD (JK151_21235).
(9) Fumarate <=> (S)-Malate. (S)-Malate <=> Fumarate + H2O (R01082, EC 4.2.1.2). Catalysed by fumarate hydratase, class I: JK151_21040.
(10) (S)-Malate => Oxaloacetate. (S)-Malate + NAD+ <=> Oxaloacetate + NADH + H+ (R00342, EC 1.1.1.37). Catalysed by malate dehydrogenase: JK151_21250. Alternatively: (S)-Malate + Quinone <=> Oxaloacetate + Hydroquinone (R00361, EC 1.1.5.4). Catalysed by malate dehydrogenase (quinone): mqo (JK151_21480).

Reaction sequence 2:
(1) Oxaloacetate + Propanoyl-CoA <=> 2-Methylcitrate. 2-Methylcitrate + CoA <=> Propanoyl-CoA + Oxaloacetate + H2O (R00931, EC 2.3.3.5). Catalysed by 2-methylcitrate synthase: prpC.
(2) 2-Methylcitrate => 2-Methyl-trans-aconitate. 2-Methylcitrate <=> 2-Methyl-trans-aconitate + H2O (R11263, EC 4.2.1.117). Catalysed by 2-methylcitrate dehydratase (2-methyl-trans-aconitate forming): acnD (JK151_22965).
(3) 2-Methyl-trans-aconitate <=> (Z)-But-2-ene-1,2,3-tricarboxylate (R11264, EC 5.3.3.-). Catalysed by 2-methylaconitate isomerase: prpF (JK151_22960).
Alternative to steps 2-3: 2-Methylcitrate => (Z)-But-2-ene-1,2,3-tricarboxylate. 2-Methylcitrate <=> (Z)-But-2-ene-1,2,3-tricarboxylate + H2O (R04424, EC 4.2.1.79). Catalysed by 2-methylcitrate dehydratase: JK151_21275.
(4) (Z)-But-2-ene-1,2,3-tricarboxylate <=> (2S,3R)-3-Hydroxybutane-1,2,3-tricarboxylate. (2S,3R)-3-Hydroxybutane-1,2,3-tricarboxylate <=> (Z)-But-2-ene-1,2,3-tricarboxylate + H2O (R04425, EC 4.2.1.99). Catalysed by aconitate hydratase A / 2-methylisocitrate dehydratase: acnA.
(5) (2S,3R)-3-Hydroxybutane-1,2,3-tricarboxylate <=> Succinate. (2S,3R)-3-Hydroxybutane-1,2,3-tricarboxylate <=> Pyruvate + Succinate (R00409, EC 4.1.3.30). Catalysed by isocitrate/methylisocitrate lyase: aceA (JK151_11105); methylisocitrate lyase: prpB (JK151_21260), prpB (JK151_22975).
(6) Succinate <=> Fumarate. Reaction R02164 (JK151_21230, JK151_21225, sdhC, sdhD), as in step 8 of reaction sequence 1.
(7) Fumarate <=> (S)-Malate. Reaction R01082 (JK151_21040), as in step 9 of reaction sequence 1.
(8) (S)-Malate => Oxaloacetate. Reaction R00342 (JK151_21250), as in step 10 of reaction sequence 1. Alternatively: Reaction R00361 (mqo), as in step 10 of reaction sequence 1.

Reaction sequence 3:
(1) Glycerone phosphate <=> D-Glyceraldehyde 3-phosphate. D-Glyceraldehyde 3-phosphate <=> Glycerone phosphate (R01015, EC 5.3.1.1). Catalysed by triosephosphate isomerase (TIM): JK151_12790.
(2) D-Glyceraldehyde 3-phosphate <=> 3-Phospho-D-glyceroyl phosphate. D-Glyceraldehyde 3-phosphate + Orthophosphate + NAD+ <=> 3-Phospho-D-glyceroyl phosphate + NADH + H+ (R01061, EC 1.2.1.12). Catalysed by glyceraldehyde 3-phosphate dehydrogenase (phosphorylating): gap (JK151_14725).
(3) 3-Phospho-D-glyceroyl phosphate <=> 3-Phospho-D-glycerate. ATP + 3-Phospho-D-glycerate <=> ADP + 3-Phospho-D-glyceroyl phosphate (R01512, EC 2.7.2.3). Catalysed by phosphoglycerate kinase: JK151_05560.
(4) 3-Phospho-D-glycerate <=> 2-Phospho-D-glycerate. 2-Phospho-D-glycerate <=> 3-Phospho-D-glycerate (R01518, EC 5.4.2.11). Catalysed by 2,3-bisphosphoglycerate-dependent phosphoglycerate mutase: gpmA (JK151_03605); 2,3-bisphosphoglycerate-dependent phosphoglycerate mutase: JK151_00360.
(5) 2-Phospho-D-glycerate <=> Phosphoenolpyruvate. 2-Phospho-D-glycerate <=> Phosphoenolpyruvate + H2O (R00658, EC 4.2.1.11). Catalysed by enolase 1/2/3: eno (JK151_09585).
(6) Phosphoenolpyruvate => Pyruvate. ATP + Pyruvate <=> ADP + Phosphoenolpyruvate (R00200, EC 2.7.1.40). Catalysed by pyruvate kinase: pyk (JK151_05555).

Reaction sequence 4:
(1) D-Fructose 6-phosphate + D-Glyceraldehyde 3-phosphate <=> D-Erythrose 4-phosphate + D-Xylulose 5-phosphate (R01067, EC 2.2.1.1). Catalysed by transketolase: tkt (JK151_14730).
(2) D-Erythrose 4-phosphate + D-Fructose 6-phosphate <=> Sedoheptulose 7-phosphate + D-Glyceraldehyde 3-phosphate. Sedoheptulose 7-phosphate + D-Glyceraldehyde 3-phosphate <=> D-Erythrose 4-phosphate + D-Fructose 6-phosphate (R08575, EC 2.2.1.2). Catalysed by transaldolase: tal (JK151_10130).
(3) Sedoheptulose 7-phosphate + D-Glyceraldehyde 3-phosphate <=> D-Ribose 5-phosphate + D-Xylulose 5-phosphate (R01641, EC 2.2.1.1). Catalysed by transketolase: tkt.
(4) D-Xylulose 5-phosphate <=> D-Ribulose 5-phosphate. D-Ribulose 5-phosphate <=> D-Xylulose 5-phosphate (R01529, EC 5.1.3.1). Catalysed by ribulose-phosphate 3-epimerase: rpe (JK151_15395).
(5) D-Ribulose 5-phosphate <=> D-Ribose 5-phosphate. D-Ribose 5-phosphate <=> D-Ribulose 5-phosphate (R01056, EC 5.3.1.6). Catalysed by ribose 5-phosphate isomerase A: rpiA (JK151_10135).

Reaction sequence 5:
(1) Acetyl-CoA + Oxaloacetate <=> Citrate. Reaction R00351 (gltA, prpC), as in step 1 of reaction sequence 1.
(2) Citrate => cis-Aconitate. Reaction R01325 (acnA), as in step 2 of reaction sequence 1.
(3) cis-Aconitate => Isocitrate. Reaction R01900 (acnA), as in step 2 of reaction sequence 1.
(4) Isocitrate => Glyoxylate. Isocitrate <=> Succinate + Glyoxylate (R00479, EC 4.1.3.1). Catalysed by isocitrate/methylisocitrate lyase: aceA.
(5) Acetyl-CoA + Glyoxylate <=> (S)-Malate. (S)-Malate + CoA <=> Acetyl-CoA + H2O + Glyoxylate (R00472, EC 2.3.3.9). Catalysed by malate synthase: JK151_11130.
(6) (S)-Malate <=> Oxaloacetate. Reaction R00342 (JK151_21250), as in step 10 of reaction sequence 1.

Reaction sequence 6:
(1) beta-D-Glucose 6-phosphate => D-Glucono-1,5-lactone 6-phosphate. beta-D-Glucose 6-phosphate + NADP+ <=> D-Glucono-1,5-lactone 6-phosphate + NADPH + H+ (R02736, EC 1.1.1.363, 1.1.1.49). Catalysed by glucose-6-phosphate 1-dehydrogenase: zwf (JK151_18530).
(2) D-Glucono-1,5-lactone 6-phosphate => 6-Phospho-D-gluconate. D-Glucono-1,5-lactone 6-phosphate + H2O <=> 6-Phospho-D-gluconate (R02035, EC 3.1.1.31). Catalysed by 6-phosphogluconolactonase: pgl (JK151_18525); 6-phosphogluconolactonase: JK151_02110.
(3) 6-Phospho-D-gluconate => 2-Dehydro-3-deoxy-6-phospho-D-gluconate. 6-Phospho-D-gluconate <=> 2-Dehydro-3-deoxy-6-phospho-D-gluconate + H2O (R02036, EC 4.2.1.12). Catalysed by phosphogluconate dehydratase: JK151_18535.
(4) 2-Dehydro-3-deoxy-6-phospho-D-gluconate <=> D-Glyceraldehyde 3-phosphate + Pyruvate (R05605, EC 4.1.2.14). Catalysed by 2-dehydro-3-deoxyphosphogluconate aldolase / (4S)-4-hydroxy-2-oxoglutarate aldolase: JK151_13530.

Reaction sequence 7:
(1) Glycine + Lipoylprotein <=> [Protein]-S8-aminomethyldihydrolipoyllysine + CO2 (R03425, EC 1.4.4.2). Catalysed by glycine cleavage system P protein (glycine dehydrogenase): gcvP (JK151_04480).
(2) [Protein]-S8-aminomethyldihydrolipoyllysine + Tetrahydrofolate <=> Dihydrolipoylprotein + 5,10-Methylenetetrahydrofolate + Ammonia (R04125, EC 2.1.2.10). Catalysed by glycine cleavage system T protein (aminomethyltransferase): gcvT (JK151_04490).
(3) Dihydrolipoylprotein => Lipoylprotein. Dihydrolipoylprotein + NAD+ <=> Lipoylprotein + NADH + H+ (R03815, EC 1.8.1.4). Catalysed by dihydrolipoyl dehydrogenase: lpdA.
(4) From the substrate of step 2: Glycine + Tetrahydrofolate => Ammonia + 5,10-Methylenetetrahydrofolate. Glycine + Tetrahydrofolate + NAD+ <=> 5,10-Methylenetetrahydrofolate + Ammonia + CO2 + NADH + H+ (R01221, EC 1.4.1.27). Catalysed by glycine cleavage system P protein (glycine dehydrogenase): gcvP; dihydrolipoyl dehydrogenase: lpdA; glycine cleavage system T protein (aminomethyltransferase): gcvT; glycine cleavage system H protein: gcvH (JK151_04485).

Reaction sequence 8:
(1) 3-Phospho-D-glycerate => 3-Phosphonooxypyruvate. 3-Phospho-D-glycerate + NAD+ <=> 3-Phosphonooxypyruvate + NADH + H+ (R01513, EC 1.1.1.95). Catalysed by D-3-phosphoglycerate dehydrogenase / 2-oxoglutarate reductase: JK151_01940.
(2) 3-Phosphonooxypyruvate => O-Phospho-L-serine. O-Phospho-L-serine + 2-Oxoglutarate <=> 3-Phosphonooxypyruvate + L-Glutamate (R04173, EC 2.6.1.52). Catalysed by phosphoserine aminotransferase: serC (JK151_20240).
(3) O-Phospho-L-serine => L-Serine. O-Phospho-L-serine + H2O <=> L-Serine + Orthophosphate (R00582, EC 3.1.3.3). Catalysed by phosphoserine phosphatase: serB (JK151_06215).

Reaction sequence 9:
(1) L-Serine => O-Acetyl-L-serine. L-Serine + Acetyl-CoA <=> O-Acetyl-L-serine + CoA (R00586, EC 2.3.1.30). Catalysed by serine O-acetyltransferase: cysE (JK151_09740).
(2) O-Acetyl-L-serine + Hydrogen sulfide => L-Cysteine. O-Acetyl-L-serine + Hydrogen sulfide <=> L-Cysteine + Acetate (R00897, EC 2.5.1.47). Catalysed by cysteine synthase: JK151_23030.

Reaction sequence 10:
(1) Acetyl-CoA <=> Acetyl phosphate. Acetyl-CoA + Orthophosphate <=> CoA + Acetyl phosphate (R00230, EC 2.3.1.8). Catalysed by phosphate acetyltransferase: JK151_16825.
(2) Acetyl phosphate <=> Acetate. ATP + Acetate <=> ADP + Acetyl phosphate (R00315, EC 2.7.2.1). Catalysed by acetate kinase: JK151_16830.

Reaction sequence 11 (genes listed for only part of it):
(1) CO2 + D-Ribulose 1,5-bisphosphate => 3-Phospho-D-glycerate. Reaction R00024.
(2) 3-Phospho-D-glycerate <=> 3-Phospho-D-glyceroyl phosphate. Reaction R01512 (JK151_05560), as in step 3 of reaction sequence 3.
(3) 3-Phospho-D-glyceroyl phosphate <=> D-Glyceraldehyde 3-phosphate. Reaction R01061 (gap), as in step 2 of reaction sequence 3.
(4) D-Glyceraldehyde 3-phosphate <=> Glycerone phosphate. Reaction R01015 (JK151_12790), as in step 1 of reaction sequence 3.
(5) D-Glyceraldehyde 3-phosphate + Glycerone phosphate <=> D-Fructose 1,6-bisphosphate. D-Fructose 1,6-bisphosphate <=> Glycerone phosphate + D-Glyceraldehyde 3-phosphate (R01068, EC 4.1.2.13). Catalysed by fructose-bisphosphate aldolase, class II: JK151_05550.
(6) D-Fructose 1,6-bisphosphate => D-Fructose 6-phosphate. D-Fructose 1,6-bisphosphate + H2O <=> D-Fructose 6-phosphate + Orthophosphate (R00762, EC 3.1.3.11). Catalysed by fructose-1,6-bisphosphatase I: JK151_13040.
(7) D-Fructose 6-phosphate + D-Glyceraldehyde 3-phosphate <=> D-Erythrose 4-phosphate + D-Xylulose 5-phosphate. Reaction R01067 (tkt), as in step 1 of reaction sequence 4.
(8) D-Erythrose 4-phosphate + Glycerone phosphate => Sedoheptulose 1,7-bisphosphate. Sedoheptulose 1,7-bisphosphate <=> Glycerone phosphate + D-Erythrose 4-phosphate (R01829, EC 4.1.2.13). Catalysed by fructose-bisphosphate aldolase, class II: JK151_05550.
(9) From the product of step 7: D-Erythrose 4-phosphate + D-Fructose 6-phosphate <=> Sedoheptulose 7-phosphate + D-Glyceraldehyde 3-phosphate. Reaction R08575 (tal), as in step 2 of reaction sequence 4.
(10) From the product of step 8: Sedoheptulose 1,7-bisphosphate => Sedoheptulose 7-phosphate. Reaction R01845.
(11) Sedoheptulose 7-phosphate + D-Glyceraldehyde 3-phosphate <=> D-Ribose 5-phosphate + D-Xylulose 5-phosphate. Reaction R01641 (tkt), as in step 3 of reaction sequence 4.
(12) D-Ribose 5-phosphate <=> D-Ribulose 5-phosphate. Reaction R01056 (rpiA), as in step 5 of reaction sequence 4.
(13) From the product of step 11: D-Xylulose 5-phosphate <=> D-Ribulose 5-phosphate. Reaction R01529 (rpe), as in step 4 of reaction sequence 4.
(14) D-Ribulose 5-phosphate => D-Ribulose 1,5-bisphosphate. Reaction R01523.

Reaction sequence 12 (genes listed for only part of it):
(1) beta-D-Glucose 6-phosphate => D-Glucono-1,5-lactone 6-phosphate. Reaction R02736 (zwf), as in step 1 of reaction sequence 6. Alternatively: beta-D-Glucose 6-phosphate + NAD+ <=> D-Glucono-1,5-lactone 6-phosphate + NADH + H+ (R10907, EC 1.1.1.363). Catalysed by glucose-6-phosphate 1-dehydrogenase: zwf.
(2) D-Glucono-1,5-lactone 6-phosphate => 6-Phospho-D-gluconate. Reaction R02035 (pgl, JK151_02110), as in step 2 of reaction sequence 6.
(3) 6-Phospho-D-gluconate => D-Ribulose 5-phosphate. Reaction R01528 or R10221.
(4) D-Ribulose 5-phosphate <=> D-Xylulose 5-phosphate. Reaction R01529 (rpe), as in step 4 of reaction sequence 4.
(5) From the product of step 3: D-Ribulose 5-phosphate <=> D-Ribose 5-phosphate. Reaction R01056 (rpiA), as in step 5 of reaction sequence 4.
(6) D-Ribose 5-phosphate + D-Xylulose 5-phosphate <=> Sedoheptulose 7-phosphate + D-Glyceraldehyde 3-phosphate. Reaction R01641 (tkt), as in step 3 of reaction sequence 4.
(7) Sedoheptulose 7-phosphate + D-Glyceraldehyde 3-phosphate <=> D-Erythrose 4-phosphate + D-Fructose 6-phosphate. Reaction R08575 (tal), as in step 2 of reaction sequence 4.
(8) D-Erythrose 4-phosphate + D-Xylulose 5-phosphate <=> D-Fructose 6-phosphate + D-Glyceraldehyde 3-phosphate. Reaction R01067 (tkt), as in step 1 of reaction sequence 4.
(9) D-Fructose 6-phosphate <=> alpha-D-Glucose 6-phosphate. alpha-D-Glucose 6-phosphate <=> D-Fructose 6-phosphate (R13199, EC 5.3.1.9). Catalysed by glucose-6-phosphate isomerase: pgi (JK151_06650).
(10) alpha-D-Glucose 6-phosphate <=> beta-D-Glucose 6-phosphate (R02739, EC 5.3.1.9). Catalysed by glucose-6-phosphate isomerase: pgi.

Further reactions:
Acetyl-CoA => Malonyl-CoA. ATP + Acetyl-CoA + HCO3- <=> ADP + Orthophosphate + Malonyl-CoA (R00742, EC 6.4.1.2). Catalysed by acetyl-CoA carboxylase, biotin carboxylase subunit: accC (JK151_14910); acetyl-CoA carboxylase carboxyl transferase subunit alpha: JK151_09775; acetyl-CoA carboxylase carboxyl transferase subunit beta: JK151_21160; acetyl-CoA carboxylase biotin carboxyl carrier protein: JK151_14905.
(S)-3-Hydroxybutanoyl-CoA <=> Acetoacetyl-CoA. (S)-3-Hydroxybutanoyl-CoA + NAD+ <=> Acetoacetyl-CoA + NADH + H+ (R01975, EC 1.1.1.35). Catalysed by 3-hydroxyacyl-CoA dehydrogenase: JK151_19070.
Acetoacetyl-CoA <=> Acetyl-CoA. 2 Acetyl-CoA <=> CoA + Acetoacetyl-CoA (R00238, EC 2.3.1.9). Catalysed by acetyl-CoA C-acetyltransferase: JK151_03995, JK151_05755, JK151_06175, JK151_06200, JK151_19060.
Pyruvate => Phosphoenolpyruvate. ATP + Pyruvate + H2O <=> AMP + Phosphoenolpyruvate + Orthophosphate (R00199, EC 2.7.9.2). Catalysed by pyruvate, water dikinase: ppsA (JK151_11440).
Acetoacetyl-CoA <=> (R)-3-Hydroxybutanoyl-CoA. (R)-3-Hydroxybutanoyl-CoA + NADP+ <=> Acetoacetyl-CoA + NADPH + H+ (R01977, EC 1.1.1.36). Catalysed by acetoacetyl-CoA reductase: JK151_06180, phbB (JK151_07725).
alpha-D-Glucose => alpha-D-Glucose 6-phosphate. ATP + alpha-D-Glucose <=> ADP + alpha-D-Glucose 6-phosphate (R01786, EC 2.7.1.2). Catalysed by glucokinase: JK151_18520.
Hydrogen peroxide => Oxygen. 2 Hydrogen peroxide <=> Oxygen + 2 H2O (R00009, EC 1.11.1.6). Catalysed by catalase: JK151_07155, JK151_18635.
Glycine => L-Serine. 5,10-Methylenetetrahydrofolate + Glycine + H2O <=> Tetrahydrofolate + L-Serine (R00945, EC 2.1.2.1). Catalysed by glycine hydroxymethyltransferase: JK151_22080.
D-Glycerate => 2-Phospho-D-glycerate. D-Glycerate + ATP <=> 2-Phospho-D-glycerate + ADP (R08572, EC 2.7.1.165). Catalysed by glycerate 2-kinase: JK151_00430.
Acetate => Acetyl-CoA. ATP + Acetate + CoA <=> AMP + Diphosphate + Acetyl-CoA (R00235, EC 6.2.1.1). Catalysed by acetyl-CoA synthetase: JK151_13755, acs (JK151_21025).
10-Formyltetrahydrofolate => 5,10-Methenyltetrahydrofolate. 5,10-Methenyltetrahydrofolate + H2O <=> 10-Formyltetrahydrofolate + H+ (R01655, EC 3.5.4.9). Catalysed by methylenetetrahydrofolate dehydrogenase (NADP+) / methenyltetrahydrofolate cyclohydrolase: folD (JK151_05965).
5,10-Methenyltetrahydrofolate => 5,10-Methylenetetrahydrofolate. 5,10-Methylenetetrahydrofolate + NADP+ <=> 5,10-Methenyltetrahydrofolate + NADPH (R01220, EC 1.5.1.5). Catalysed by methylenetetrahydrofolate dehydrogenase (NADP+) / methenyltetrahydrofolate cyclohydrolase: folD.
5,10-Methylenetetrahydrofolate => 5-Methyltetrahydrofolate. 5-Methyltetrahydrofolate + NAD+ <=> 5,10-Methylenetetrahydrofolate + NADH + H+ (R07168, EC 1.5.1.54). Catalysed by methylenetetrahydrofolate reductase (NADH): metF (JK151_02320).
3-Oxopropanoate => Acetyl-CoA. 3-Oxopropanoate + CoA + NAD+ <=> Acetyl-CoA + CO2 + NADH + H+ (R00705, EC 1.2.1.18, 1.2.1.27). Catalysed by malonate-semialdehyde dehydrogenase (acetylating) / methylmalonate-semialdehyde dehydrogenase: JK151_21910.
3-Oxopropanoate => Acetyl-CoA. 3-Oxopropanoate + CoA + NADP+ <=> Acetyl-CoA + CO2 + NADPH + H+ (R00706, EC 1.2.1.18). Catalysed by malonate-semialdehyde dehydrogenase (acetylating) / methylmalonate-semialdehyde dehydrogenase: JK151_21910.
2-Dehydro-3-deoxy-D-gluconate => 2-Dehydro-3-deoxy-6-phospho-D-gluconate. ATP + 2-Dehydro-3-deoxy-D-gluconate <=> ADP + 2-Dehydro-3-deoxy-6-phospho-D-gluconate (R01541, EC 2.7.1.45). Catalysed by 2-dehydro-3-deoxygluconokinase: JK151_13500.
(S)-Malate <=> Pyruvate + CO2. (S)-Malate + NADP+ <=> Pyruvate + CO2 + NADPH + H+ (R00216, EC 1.1.1.40). Catalysed by malate dehydrogenase (oxaloacetate-decarboxylating)(NADP+): JK151_13025, JK151_13080, JK151_14815.
D-Ribose 5-phosphate <=> 5-Phospho-alpha-D-ribose 1-diphosphate. ATP + D-Ribose 5-phosphate <=> AMP + 5-Phospho-alpha-D-ribose 1-diphosphate (R01049, EC 2.7.6.1). Catalysed by ribose-phosphate pyrophosphokinase: JK151_03400.
2-Oxoglutarate <=> L-Glutamate. L-Glutamate + NADP+ + H2O <=> 2-Oxoglutarate + Ammonia + NADPH + H+ (R00248, EC 1.4.1.3). Catalysed by glutamate dehydrogenase (NAD(P)+): JK151_00460.
Pyruvate => Acetyl-CoA. Pyruvate + CoA + NAD+ <=> Acetyl-CoA + CO2 + NADH + H+ (R00209, EC 1.2.1.104). Catalysed by pyruvate dehydrogenase E1 component: aceE (JK151_05985); dihydrolipoyl dehydrogenase: lpdA; pyruvate dehydrogenase E2 component (dihydrolipoyllysine-residue acetyltransferase): aceF (JK151_05990).
Succinate semialdehyde <=> 4-Hydroxybutanoic acid. 4-Hydroxybutanoic acid + NAD+ <=> Succinate semialdehyde + NADH + H+ (R01644, EC 1.1.1.61). Catalysed by 4-hydroxybutyrate dehydrogenase: JK151_12230, JK151_19010.
(S)-3-Hydroxybutanoyl-CoA <=> Acetoacetyl-CoA. (S)-3-Hydroxybutanoyl-CoA + NADP+ <=> Acetoacetyl-CoA + NADPH + H+ (R01976, EC 1.1.1.157). Catalysed by 3-hydroxybutyryl-CoA dehydrogenase: JK151_04145, JK151_21330.
2-Oxoglutarate => Succinyl-CoA. 2-Oxoglutarate + CoA + NAD+ <=> Succinyl-CoA + CO2 + NADH + H+ (R08549, EC 1.2.1.105). Catalysed by 2-oxoglutarate dehydrogenase E1 component: JK151_10370; dihydrolipoyl dehydrogenase: lpdA; 2-oxoglutarate dehydrogenase E2 component (dihydrolipoamide succinyltransferase): odhB.
alpha-D-Glucose 6-phosphate <=> beta-D-Fructose 6-phosphate (R02740, EC 5.3.1.9). Catalysed by glucose-6-phosphate isomerase: pgi.
L-Serine => Ammonia + Pyruvate. L-Serine <=> Pyruvate + Ammonia (R00220, EC 4.3.1.17, 4.3.1.19). Catalysed by threonine dehydratase: ilvA (JK151_00610), JK151_20015; L-serine/L-threonine ammonia-lyase: JK151_22670.
Formate => CO2. Formate + NAD+ <=> H+ + CO2 + NADH (R00519, EC 1.17.1.9). Catalysed by formate dehydrogenase major subunit: JK151_17260; formate dehydrogenase iron-sulfur subunit: JK151_17255; formate dehydrogenase subunit gamma: JK151_17245.
Dimethylamine => Methylamine. Dimethylamine + H2O + Electron-transferring flavoprotein <=> Methylamine + Formaldehyde + Reduced electron-transferring flavoprotein (R01588, EC 1.5.8.1). Catalysed by dimethylamine/trimethylamine dehydrogenase: JK151_04710.
Trimethylamine => Dimethylamine. Trimethylamine + H2O + Electron-transferring flavoprotein <=> Dimethylamine + Formaldehyde + Reduced electron-transferring flavoprotein (R02511, EC 1.5.8.2). Catalysed by dimethylamine/trimethylamine dehydrogenase: JK151_04710.
D-Gluconic acid => 6-Phospho-D-gluconate. ATP + D-Gluconic acid <=> ADP + 6-Phospho-D-gluconate (R01737, EC 2.7.1.12). Catalysed by gluconokinase: JK151_00650.
Formaldehyde => Formate. S-Formylglutathione + H2O <=> Formate + Glutathione (R00527, EC 3.1.2.12). Catalysed by S-formylglutathione hydrolase: fghA (JK151_05375).
Formaldehyde => Formate. S-(Hydroxymethyl)glutathione + NAD+ <=> S-Formylglutathione + NADH + H+ (R06983, EC 1.1.1.284). Catalysed by S-(hydroxymethyl)glutathione dehydrogenase / alcohol dehydrogenase: JK151_05370.

This pathway is Carbon metabolism - Ralstonia syzygii subsp. celebesensis.
KEGG pathway rsg01200
Class: Pathway map

Carbon metabolism is the most basic aspect of life. This map presents an overall view of central carbon metabolism, where the number of carbons is shown for each compound denoted by a circle, excluding a cofactor (CoA, CoM, THF, or THMPT) that is replaced by an asterisk. The map contains carbon utilization pathways of glycolysis (map00010), pentose phosphate pathway (map00030), and citrate cycle (map00020), and six known carbon fixation pathways (map00710 and map00720) as well as some pathways of methane metabolism (map00680). The six carbon fixation pathways are: (1) reductive pentose phosphate cycle (Calvin cycle) in plants and cyanobacteria that perform oxygenic photosynthesis, (2) reductive citrate cycle in photosynthetic green sulfur bacteria and some chemolithoautotrophs, (3) 3-hydroxypropionate bi-cycle in photosynthetic green nonsulfur bacteria, two variants of 4-hydroxybutyrate pathways in Crenarchaeota called (4) hydroxypropionate-hydroxybutyrate cycle and (5) dicarboxylate-hydroxybutyrate cycle, and (6) reductive acetyl-CoA pathway in methanogenic bacteria.

Modules complete in this genome:
Serine biosynthesis, glycerate-3P => serine (M00020)
Cysteine biosynthesis, serine => cysteine (M00021)
Citrate cycle, first carbon oxidation, oxaloacetate => 2-oxoglutarate (M00010)
Citrate cycle, second carbon oxidation, 2-oxoglutarate => oxaloacetate (M00011)
Glyoxylate cycle (M00012)
Glycolysis, core module involving three-carbon compounds (M00002)
PRPP biosynthesis, ribose-5P => PRPP (M00005)
Pentose phosphate pathway, non-oxidative phase, fructose-6P => ribose-5P (M00007)
Entner-Doudoroff pathway, glucose-6P => glyceraldehyde-3P + pyruvate (M00008)
Citrate cycle (TCA cycle, Krebs cycle) (M00009)
Glycine cleavage system (M00621)
Phosphate acetyltransferase-acetate kinase pathway, acetyl-CoA => acetate (M00579)
Pyruvate oxidation, pyruvate => acetyl-CoA (M00307)
Methylcitrate cycle (M00982)
